Mada85 (Talon-Jost/SynCom): succinate to cytochrome bo oxidase electron transfer
Organism: an organism or community that the file does not name
6 reactions and 2 genes.

1. fumarate reductase (rxn08527_c0), EC 1.3.5.1
   Fumarate + Menaquinol 8 => Succinate + Menaquinone 8  (cytosol)
   Genes: gnl_DSMZ_unitig_0_quiver_consensus_2627050_2626478 and gnl_DSMZ_unitig_0_quiver_consensus_2628999_2627053

2. fumarate reductase complex (i.e. FRD, involved in anaerobic respiration, repressed in aerobic respiration) (rxn09272_c0), EC 1.3.5.1
   Succinate + Ubiquinone-8 => Fumarate + Ubiquinol-8  (cytosol)
   Genes: gnl_DSMZ_unitig_0_quiver_consensus_2628999_2627053

3. fumarate reductase (rxn08528_c0), EC 1.3.5.1
   Fumarate + 2-Demethylmenaquinol 8 => Succinate + 2-Demethylmenaquinone 8  (cytosol)
   Genes: gnl_DSMZ_unitig_0_quiver_consensus_2627050_2626478 and gnl_DSMZ_unitig_0_quiver_consensus_2628999_2627053

4. Succinic dehydrogenase (rxn09417_c0), EC 1.3.5.1
   Succinate + Ubiquinone-6 => Fumarate + Ubiquinol-6  (cytosol)
   Genes: gnl_DSMZ_unitig_0_quiver_consensus_2628999_2627053

5. succinate dehydrogenase (menaquinol 7:0 proton) (rxn13706_c0), EC 1.3.5.1
   Fumarate [cytosol] + mql7 [extracellular space] <=> Succinate [cytosol] + Menaquinone 7 [extracellular space]
   Genes: gnl_DSMZ_unitig_0_quiver_consensus_2627050_2626478 and gnl_DSMZ_unitig_0_quiver_consensus_2628999_2627053

6. succinate dehydrogenase (methylmenaquinol 7: 0proton) (rxn13707_c0), EC 1.3.5.1
   Fumarate [cytosol] + methymenaquinol 7 [extracellular space] => Succinate [cytosol] + methylmenaquinone 7 [extracellular space]
   Genes: gnl_DSMZ_unitig_0_quiver_consensus_2627050_2626478 and gnl_DSMZ_unitig_0_quiver_consensus_2628999_2627053